Methanothermobacter_A_sp_ (MetabioinfomicsLab/Sanguineti_2025_code): fatty acid alpha-oxidation II
Organism: an organism or community that the file does not name
37 reactions and 2 genes.

- H2O + NADP + 2,5-Dioxopentanoate ⇌ 2 H+ + NADPH + 2-Oxoglutarate in the cytosol. 2,5-dioxopentanoate:NADP+ 5-oxidoreductase (EC 1.2.1.26), encoded by mca_mca_bin_63425_contig_75396_1886_3250. KEGG R00264; MetaNetX MNXR106443.
- 2 H+ + NADH + beta-Alanine ⇌ H2O + NAD + 3-Aminopropanal in the cytosol. 3-aminopropanal:NAD+ oxidoreductase (EC 1.2.1.19, 1.5.1.35), encoded by mca_mca_bin_63425_contig_75396_1886_3250. KEGG R00904; MetaNetX MNXR95748.
- ATP + CoA + Butyrate → H+ + PPi + AMP + Butyryl-CoA in the cytosol. Butanoate:CoA ligase (AMP-forming) (EC 6.2.1.3), encoded by mca_mca_bin_63425_contig_83482_916_2565. KEGG R01176; MetaNetX MNXR106852.
- ATP + CoA + Palmitate → H+ + PPi + AMP + Palmitoyl-CoA in the cytosol. Palmitate:CoA ligase (AMP-forming) (EC 6.2.1.3), encoded by mca_mca_bin_63425_contig_83482_916_2565. KEGG R01280; MetaNetX MNXR99153.
- H2O + NAD + 4-Aminobutanal → 2 H+ + NADH + GABA in the cytosol. 4-aminobutanal:NAD+ 1-oxidoreductase (EC 1.2.1.19, 1.5.1.35), encoded by mca_mca_bin_63425_contig_75396_1886_3250. KEGG R02549; MetaNetX MNXR95191.
- H2O + NAD + 4-Trimethylammoniobutanal ⇌ 2 H+ + NADH + gamma-butyrobetaine in the cytosol. 4-Trimethylammoniobutanal:NAD+ 1-oxidoreductase (EC 1.2.1.47), encoded by mca_mca_bin_63425_contig_75396_1886_3250. KEGG R03283; MetaNetX MNXR108074.
- ATP + CoA + fa1 → PPi + AMP + fa1coa in the cytosol. FACOAL140(ISO) (EC 6.2.1.3), encoded by mca_mca_bin_63425_contig_83482_916_2565.
- ATP + CoA + fa4 → PPi + AMP + fa4coa in the cytosol. FACOAL150(anteiso) (EC 6.2.1.3), encoded by mca_mca_bin_63425_contig_83482_916_2565.
- ATP + CoA + fa3 → PPi + AMP + fa3coa in the cytosol. FACOAL150(ISO) (EC 6.2.1.3), encoded by mca_mca_bin_63425_contig_83482_916_2565.
- ATP + CoA + fa6 → PPi + AMP + fa6coa in the cytosol. FACOAL160(ISO) (EC 6.2.1.3), encoded by mca_mca_bin_63425_contig_83482_916_2565.
- ATP + CoA + fa12 → PPi + AMP + fa12coa in the cytosol. FACOAL170(anteiso) (EC 6.2.1.3), encoded by mca_mca_bin_63425_contig_83482_916_2565.
- ATP + CoA + fa11 → PPi + AMP + fa11coa in the cytosol. FACOAL170(ISO) (EC 6.2.1.3), encoded by mca_mca_bin_63425_contig_83482_916_2565.
- ATP + CoA + Myristic acid → H+ + PPi + AMP + Myristoyl-CoA in the cytosol. acyl-coenzyme A ligase (EC 6.2.1.3), encoded by mca_mca_bin_63425_contig_83482_916_2565.
- ATP [cytosol] + CoA [cytosol] + H+ [extracellular space] + Decanoate [extracellular space] → 2 H+ [cytosol] + PPi [cytosol] + AMP [cytosol] + Decanoyl-CoA [cytosol]. fatty-acid-CoA ligase (decanoate transport via vectoral Co-A coupling) (EC 6.2.1.3), encoded by mca_mca_bin_63425_contig_83482_916_2565.
- ATP [cytosol] + CoA [cytosol] + H+ [extracellular space] + ddca [extracellular space] → 2 H+ [cytosol] + PPi [cytosol] + AMP [cytosol] + Lauroyl-CoA [cytosol]. fatty-acid-CoA ligase (dodecanoate transport via vectoral Co-A coupling) (EC 6.2.1.3), encoded by mca_mca_bin_63425_contig_83482_916_2565.
- ATP [cytosol] + CoA [cytosol] + H+ [extracellular space] + Myristic acid [extracellular space] → 2 H+ [cytosol] + PPi [cytosol] + AMP [cytosol] + Myristoyl-CoA [cytosol]. fatty-acid-CoA ligase (tetradecanoate transport via vectoral Co-A coupling) (EC 6.2.1.3), encoded by mca_mca_bin_63425_contig_83482_916_2565.
- ATP [cytosol] + CoA [cytosol] + H+ [extracellular space] + tetradecenoate [extracellular space] → H+ [cytosol] + PPi [cytosol] + AMP [cytosol] + Tetradecenoyl-CoA [cytosol]. fatty-acid-CoA ligase (tetradecenoate transport via vectoral Co-A coupling) (EC 6.2.1.3), encoded by mca_mca_bin_63425_contig_83482_916_2565.
- ATP [cytosol] + CoA [cytosol] + H+ [extracellular space] + Palmitate [extracellular space] → 2 H+ [cytosol] + PPi [cytosol] + AMP [cytosol] + Palmitoyl-CoA [cytosol]. fatty-acid-CoA ligase (hexadecanoate transport via vectoral Co-A coupling) (EC 6.2.1.3), encoded by mca_mca_bin_63425_contig_83482_916_2565.
- ATP [cytosol] + CoA [cytosol] + H+ [extracellular space] + hexadecenoate [extracellular space] → H+ [cytosol] + PPi [cytosol] + AMP [cytosol] + Hexadecenoyl-CoA [cytosol]. fatty-acid-CoA ligase (hexadecenoate transport via vectoral Co-A coupling) (EC 6.2.1.3), encoded by mca_mca_bin_63425_contig_83482_916_2565.
- ATP [cytosol] + CoA [cytosol] + H+ [extracellular space] + ocdca [extracellular space] → 2 H+ [cytosol] + PPi [cytosol] + AMP [cytosol] + strcoa [cytosol]. fatty-acid-CoA ligase (octadecanoate transport via vectoral Co-A coupling) (EC 6.2.1.3), encoded by mca_mca_bin_63425_contig_83482_916_2565.
- ATP [cytosol] + CoA [cytosol] + H+ [extracellular space] + octadecenoate [extracellular space] → H+ [cytosol] + PPi [cytosol] + AMP [cytosol] + Octadecenoyl-CoA [cytosol]. fatty-acid-CoA ligase (octadecenoate transport via vectoral Co-A coupling) (EC 6.2.1.3), encoded by mca_mca_bin_63425_contig_83482_916_2565.
- ATP [cytosol] + CoA [cytosol] + H+ [extracellular space] + Hexanoate [extracellular space] → 2 H+ [cytosol] + PPi [cytosol] + AMP [cytosol] + Hexanoyl-CoA [cytosol]. fatty-acid-CoA ligase (hexanoate transport via vectoral Co-A coupling) (EC 6.2.1.3), encoded by mca_mca_bin_63425_contig_83482_916_2565.
- ATP [cytosol] + CoA [cytosol] + H+ [extracellular space] + octanoate [extracellular space] → 2 H+ [cytosol] + PPi [cytosol] + AMP [cytosol] + Octanoyl-CoA [cytosol]. fatty-acid-CoA ligase (octanoate transport via vectoral Co-A coupling) (EC 6.2.1.3), encoded by mca_mca_bin_63425_contig_83482_916_2565.
- ATP + CoA + octanoate → H+ + PPi + AMP + Octanoyl-CoA in the cytosol. octanoyl-CoA ligase (EC 6.2.1.3), encoded by mca_mca_bin_63425_contig_83482_916_2565. MetaNetX MNXR99205.
- ATP + CoA + octadecynoate → PPi + AMP + Octadecynoyl-CoA in the cytosol. fatty-acid--CoA ligase (octadecynoate) (EC 6.2.1.3), encoded by mca_mca_bin_63425_contig_83482_916_2565.
- ATP + CoA + ocdca → H+ + PPi + AMP + strcoa in the cytosol. acyl-coenzyme A ligase (EC 6.2.1.3), encoded by mca_mca_bin_63425_contig_83482_916_2565. MetaNetX MNXR99164.
- ATP + CoA + ddca → H+ + PPi + AMP + Lauroyl-CoA in the cytosol. acyl-coenzyme A ligase (EC 6.2.1.3), encoded by mca_mca_bin_63425_contig_83482_916_2565. MetaNetX MNXR120051.
- ATP + CoA + Decanoate → H+ + PPi + AMP + Decanoyl-CoA in the cytosol. fatty-acid--CoA ligase (decanoate), peroxisomal (EC 6.2.1.3), encoded by mca_mca_bin_63425_contig_83482_916_2565. MetaNetX MNXR118203.
- ATP + CoA + Fatty acid (Iso-C16:1) ⇌ H+ + PPi + AMP + Iso-C16:1 CoA in the cytosol. fatty-acid--CoA ligase (Iso-C16:1) (EC 6.2.1.3), encoded by mca_mca_bin_63425_contig_83482_916_2565.
- ATP + CoA + Fatty acid (Anteiso-C17:1) ⇌ H+ + PPi + AMP + Anteiso-C17:1 CoA in the cytosol. fatty-acid--CoA ligase (anteiso-C17:1) (EC 6.2.1.3), encoded by mca_mca_bin_63425_contig_83482_916_2565.
- ATP + CoA + Fatty acid (Iso-C17:1) ⇌ H+ + PPi + AMP + Iso-C17:1 CoA in the cytosol. fatty-acid--CoA ligase (Iso-C17:1) (EC 6.2.1.3), encoded by mca_mca_bin_63425_contig_83482_916_2565.
- ATP + CoA + fa1 → PPi + AMP + Iso-C14:0 CoA in the cytosol. fatty-acid--CoA ligase (Iso-C14:0) (EC 6.2.1.3), encoded by mca_mca_bin_63425_contig_83482_916_2565.
- ATP + CoA + fa4 → PPi + AMP + Anteiso-C15:0 CoA in the cytosol. fatty-acid--CoA ligase (anteiso-C15:0) (EC 6.2.1.3), encoded by mca_mca_bin_63425_contig_83482_916_2565.
- ATP + CoA + fa3 → PPi + AMP + Iso-C15:0 CoA in the cytosol. fatty-acid--CoA ligase (Iso-C15:0) (EC 6.2.1.3), encoded by mca_mca_bin_63425_contig_83482_916_2565.
- ATP + CoA + fa6 → PPi + AMP + Iso-C16:0 CoA in the cytosol. fatty-acid--CoA ligase (Iso-C16:0) (EC 6.2.1.3), encoded by mca_mca_bin_63425_contig_83482_916_2565.
- ATP + CoA + fa11 → PPi + AMP + Iso-C17:0 CoA in the cytosol. fatty-acid--CoA ligase (Iso-C17:0) (EC 6.2.1.3), encoded by mca_mca_bin_63425_contig_83482_916_2565.
- ATP + CoA + Oleate → H+ + PPi + AMP + cis-octadec-9-enoyl-coa in the cytosol. acyl coa transferase (c18:1(c9)) (EC 6.2.1.3), encoded by mca_mca_bin_63425_contig_83482_916_2565. MetaNetX MNXR122919.